Gut microbiome atlas model msp_0280: Cyanoamino acid metabolism
Organism: Sutterella wadsworthensis 2 (metagenomic species pangenome msp_0280)
7 reactions.
The model file names no subsystems; reactions are grouped by the subsystem or pathway that their identifiers have in BiGG, VMH, KEGG or MetaCyc, so a group may be only a fragment of its pathway.

1. gamma-Amino-gamma-cyanobutanoate aminohydrolase (rxn01377), EC 3.5.5.1
   NH3 + L-Glutamate → 2 H2O + H+ + 4-Amino-4-cyanobutanoic acid  (cytosol)

2. amygdalin beta-glucosidase (rxn02139), EC 3.2.1.117
   H2O + (R)-Amygdalin → D-Glucose + (R)-Prunasin  (cytosol)

3. (R)-Prunasin beta-D-glucohydrolase (rxn01860), EC 3.2.1.118
   H2O + (R)-Prunasin → D-Glucose + Mandelonitrile  (cytosol)

4. alpha-Aminopropiononitrile aminohydrolase (rxn02525), EC 3.5.5.1
   NH3 + Alanine → 2 H2O + H+ + alpha-Aminopropiononitrile  (cytosol)

5. (5-Glutamyl)-peptide:amino-acid 5-glutamyltransferase (rxn02791), EC 2.3.2.2
   L-Glutamate + L-3-Cyanoalanine ⇌ H2O + gamma-Glutamyl-beta-cyanoalanine  (cytosol)

6. nitrilase (rxn09519), EC 3.5.5.1
   NH3 + L-Alanine → 2 H2O + H+ + alpha-Aminopropiononitrile  (cytosol)

7. gamma-Glutamyl-beta-aminopropiononitrile amidohydrolase (rxn14123), EC 2.3.2.2
   L-Glutamate + 3-Aminopropiononitrile ⇌ H2O + gamma-Glutamyl-3-aminopropiononitrile  (cytosol)